160491.19 (emmamglass/PATHGENN): Limonene and pinene degradation
Organism: Streptococcus pyogenes str. Manfredo
5 reactions and 3 genes.
The model file names no subsystems; reactions are grouped by the subsystem or pathway that their identifiers have in BiGG, VMH, KEGG or MetaCyc, so a group may be only a fragment of its pathway.
Gene identifiers with a prefix, such as sequ:Q426_07040, appear to be sequence matches in KEGG and can belong to other species.

- (4S,7R)-4-Isopropenyl-7-methyl-2-oxo-oxepanone + H2O → (3S)-6-Hydroxy-3-isopropenyl-heptanoate + H+ in the cytosol. 4-isopropenyl-7-methyloxepan-2-one lactonohydrolase (EC 3.1.1.83), encoded by sequ:Q426_07040 or spz:M5005_Spy1069.
- (+)-Limonene + NADPH + O2 + H+ → Limonene oxide + H2O + NADP in the cytosol. limonene,NADPH:oxygen oxidoreductase (EC 1.14.13.107), encoded by amyb:BKN51_26440.
- Limonene + NADH + O2 + H+ → (4S)-Limonene-1,2-epoxide + H2O + NAD in the cytosol. (S)-limonene,NADH:oxygen oxidoreductase (EC 1.14.13.107), encoded by amyb:BKN51_26440.
- NADH + O2 + H+ + (+)-Limonene → H2O + NAD + Limonene oxide in the cytosol. Limonene 1,2-Monooxygenase (EC 1.14.13.107), encoded by amyb:BKN51_26440.
- NADPH + O2 + H+ + Limonene → H2O + NADP + (4S)-Limonene-1,2-epoxide in the cytosol. (S)-limonene,NADPH:oxygen oxidoreductase (EC 1.14.13.107), encoded by amyb:BKN51_26440.

Genes: sequ:Q426_07040, spz:M5005_Spy1069, amyb:BKN51_26440